Organism: Escherichia coli
Category: Metabolite Pathway / Metabolic

Description:
Phospholipids are membrane components in E. coli. The major phospholipids of E. coli are phosphatidylethanolamine, phosphatidylglycerol, and cardiolipin. All phospholipids contain sn-glycerol-3-phosphate esterified with fatty acids at the sn-1 and sn-2 positions. The reaction starts from a glycerone phosphate (dihydroxyacetone phosphate) produced in glycolysis. The glycerone phosphate is transformed into an sn-glycerol 3-phosphate (glycerol 3 phosphate) by NADPH-driven glycerol-3-phosphate dehydrogenase. sn-Glycerol 3-phosphate is transformed to a 1-acyl-sn-glycerol 3-phosphate (lysophosphatidic acid). This can be achieved by an sn-glycerol-3-phosphate acyltransferase that interacts either with a long-chain acyl-CoA or with an acyl-[acp]. The 1-acyl-sn-glycerol 3-phosphate is transformed into a 1,2-diacyl-sn-glycerol 3-phosphate (phosphatidic acid) through a 1-acylglycerol-3-phosphate O-acyltransferase. This compound is then converted into a CPD-diacylglycerol through a CTP phosphatidate cytididyltransferase. CPD-diacylglycerol can be transformed either into an L-1-phosphatidylserine or an L-1-phosphatidylglycerol-phosphate through a phosphatidylserine synthase or a phosphatidylglycerophosphate synthase, respectively. The L-1-phosphatidylserine transforms into L-1-phosphatidylethanolamine through a phosphatidylserine decarboxylase. On the other hand, L-1-phosphatidylglycerol-phosphate gets transformed into an L-1-phosphatidyl-glycerol through a phosphatidylglycerophosphatase. These 2 products combine to produce a cardiolipin and an ethanolamine. The L-1 phosphatidyl-glycerol can also interact with cardiolipin synthase resulting in a glycerol and a cardiolipin.

Proteins:
1-acyl-sn-glycerol-3-phosphate acyltransferase (plsC, P26647); Glycerol-3-phosphate dehydrogenase [NAD(P)+] (gpsA, P0A6S7); Phosphatidylglycerophosphatase A (pgpA, P18200); CDP-diacylglycerol--serine O-phosphatidyltransferase (pssA, P23830); Acyl carrier protein (acpP, P0A6A8); Glycerol-3-phosphate acyltransferase (plsB, P0A7A7); CDP-diacylglycerol--glycerol-3-phosphate 3-phosphatidyltransferase (pgsA, P0ABF8); cardiolipin synthase c (clsC, P75919); Phosphatidate cytidylyltransferase (cdsA, P0ABG1); Phosphatidylserine decarboxylase proenzyme (psd, P0A8K1); Phosphatidylglycerophosphatase B (pgpB, P0A924)

Metabolites:
CDP-DG(19:1(9Z)/18:1(9Z)); CL(17:0cycw7c/15:0cyclo/19:0cycv8c/17:0cycw7c); Carbon dioxide; Coenzyme A; Cytidine monophosphate; Cytidine triphosphate; DG(19:1(9Z)/18:1(9Z)/0:0); Dihydroxyacetone phosphate; Ethanolamine; Glycerol 3-phosphate; Hydrogen Ion; L-Serine; LPA(18:1(9Z)/0:0); NADP; NADPH; Octadecenoyl-CoA (N-C18:1CoA); PE(15:0/17:0cycw7c); PG(17:0/19:0); PGP(18:1(9Z)/18:1(9Z)); PS(17:0/16:0); PS(19:iso/18:1(9Z)); Phosphate; Pyrophosphate; Stearoyl-CoA; Water

Steps:
1. Dihydroxyacetone phosphate + Hydrogen Ion + NADPH => NADP + Glycerol 3-phosphate; catalyst: glycerol-3-phosphate dehydrogenase (aerobic) (gpsA); EC 1.1.1.94
2. Acyl carrier protein (acpP) + Glycerol 3-phosphate => Acyl carrier protein (acpP) + LPA(18:1(9Z)/0:0); catalyst: Glycerol-3-phosphate acyltransferase (plsB)
3. LPA(18:1(9Z)/0:0) + Stearoyl-CoA => Coenzyme A + DG(19:1(9Z)/18:1(9Z)/0:0); catalyst: 1-acyl-sn-glycerol-3-phosphate acyltransferase (plsC)
4. Cytidine triphosphate + Hydrogen Ion + DG(19:1(9Z)/18:1(9Z)/0:0) => CDP-DG(19:1(9Z)/18:1(9Z)) + Pyrophosphate; catalyst: Phosphatidate cytidylyltransferase (cdsA)
5. CDP-DG(19:1(9Z)/18:1(9Z)) + Glycerol 3-phosphate => Cytidine monophosphate + Hydrogen Ion + PGP(18:1(9Z)/18:1(9Z)); catalyst: CDP-diacylglycerol--glycerol-3-phosphate 3-phosphatidyltransferase (pgsA)
6. Water + PGP(18:1(9Z)/18:1(9Z)) => PG(17:0/19:0) + Phosphate; catalyst: phosphatidylglycerophosphatase (pgpB, pgpA)
7. CDP-DG(19:1(9Z)/18:1(9Z)) + L-Serine => Cytidine monophosphate + Hydrogen Ion + PS(19:iso/18:1(9Z)); catalyst: CDP-diacylglycerol--serine O-phosphatidyltransferase (pssA)
8. Acyl carrier protein (acpP) + LPA(18:1(9Z)/0:0) => Acyl carrier protein (acpP) + DG(19:1(9Z)/18:1(9Z)/0:0); catalyst: 1-acyl-sn-glycerol-3-phosphate acyltransferase (plsC)
9. Octadecenoyl-CoA (N-C18:1CoA) + Glycerol 3-phosphate => Coenzyme A + LPA(18:1(9Z)/0:0); catalyst: Glycerol-3-phosphate acyltransferase (plsB)
10. Hydrogen Ion + PS(17:0/16:0) => PE(15:0/17:0cycw7c) + Carbon dioxide; catalyst: Phosphatidylserine decarboxylase proenzyme (psd)
11. PG(17:0/19:0) + PE(15:0/17:0cycw7c) => CL(17:0cycw7c/15:0cyclo/19:0cycv8c/17:0cycw7c) + Ethanolamine; catalyst: cardiolipin synthase c (clsC)

Linked pathways:
glycolysis and pyruvate dehydrogenase (SMP00807)

References:
PMID 26443744, PMID 8041620, PMID 9278503, PMID 16738553, PMID 10074094, PMID 6251087, PMID 6997313, PMID 1557036, PMID 2995358, PMID 2002065, PMID 9205837, PMID 3042771, PMID 7610040, PMID 3003065, PMID 8195097, PMID 9097040, PMID 2846511, PMID 8940025

Pathway: Phospholipid Biosynthesis CL(17:0cycw7/15:0cycw5/19:0cycw7/17:0cycw7) (SMP0001677, PW001662)